# Phenylalanine, tyrosine and tryptophan biosynthesis - Campylobacter jejuni subsp. jejuni NCTC 11168-BN148
KEGG pathway cjb00400
Organism: Campylobacter jejuni subsp. jejuni NCTC 11168-BN148 (Prokaryotes > Bacteria > Campylobacterota > Campylobacter)
Projected from a reference pathway through KEGG orthologs, so not all of it need apply to this organism.
Class: Metabolism > Amino acid metabolism

[Shikimate pathway, phosphoenolpyruvate + erythrose-4P => chorismate (module M00022, complete in this genome)]
1. Phosphoenolpyruvate + D-Erythrose 4-phosphate => 2-Dehydro-3-deoxy-D-arabino-heptonate 7-phosphate. Phosphoenolpyruvate + D-Erythrose 4-phosphate + H2O <=> 2-Dehydro-3-deoxy-D-arabino-heptonate 7-phosphate + Orthophosphate (R01826, EC 2.5.1.54). Catalysed by 3-deoxy-7-phosphoheptulonate synthase: BN148_0716.
2. 2-Dehydro-3-deoxy-D-arabino-heptonate 7-phosphate => 3-Dehydroquinate. 2-Dehydro-3-deoxy-D-arabino-heptonate 7-phosphate <=> 3-Dehydroquinate + Orthophosphate (R03083, EC 4.2.3.4). Catalysed by 3-dehydroquinate synthase: aroB (BN148_1008c).
3. 3-Dehydroquinate <=> 3-Dehydroshikimate. 3-Dehydroquinate <=> 3-Dehydroshikimate + H2O (R03084, EC 4.2.1.10). Catalysed by 3-dehydroquinate dehydratase II: aroQ (BN148_0066c).
4. 3-Dehydroshikimate <=> Shikimate. Shikimate + NADP+ <=> 3-Dehydroshikimate + NADPH + H+ (R02413, EC 1.1.1.25). Catalysed by shikimate dehydrogenase: aroE (BN148_0405).
5. Shikimate => Shikimate 3-phosphate. ATP + Shikimate <=> ADP + Shikimate 3-phosphate (R02412, EC 2.7.1.71). Catalysed by shikimate kinase: aroK (BN148_0387).
6. Shikimate 3-phosphate <=> 5-O-(1-Carboxyvinyl)-3-phosphoshikimate. Phosphoenolpyruvate + Shikimate 3-phosphate <=> Orthophosphate + 5-O-(1-Carboxyvinyl)-3-phosphoshikimate (R03460, EC 2.5.1.19). Catalysed by 3-phosphoshikimate 1-carboxyvinyltransferase: aroA (BN148_0895c).
7. 5-O-(1-Carboxyvinyl)-3-phosphoshikimate => Chorismate. 5-O-(1-Carboxyvinyl)-3-phosphoshikimate <=> Chorismate + Orthophosphate (R01714, EC 4.2.3.5). Catalysed by chorismate synthase: aroC (BN148_1634c).

[Tryptophan biosynthesis, chorismate => tryptophan (module M00023, complete in this genome)]
1. Chorismate => Anthranilate. Chorismate + Ammonia <=> Anthranilate + Pyruvate + H2O (R00985, EC 4.1.3.27). Catalysed by anthranilate synthase component I: trpE (BN148_0345); anthranilate synthase/phosphoribosyltransferase: trpD (BN148_0346). Alternatively: Chorismate + L-Glutamine <=> Anthranilate + Pyruvate + L-Glutamate (R00986, EC 4.1.3.27). Catalysed by anthranilate synthase component I: trpE; anthranilate synthase/phosphoribosyltransferase: trpD.
2. Anthranilate <=> N-(5-Phospho-D-ribosyl)anthranilate. N-(5-Phospho-D-ribosyl)anthranilate + Diphosphate <=> Anthranilate + 5-Phospho-alpha-D-ribose 1-diphosphate (R01073, EC 2.4.2.18). Catalysed by anthranilate synthase/phosphoribosyltransferase: trpD.
3. N-(5-Phospho-D-ribosyl)anthranilate <=> 1-(2-Carboxyphenylamino)-1-deoxy-D-ribulose 5-phosphate (R03509, EC 5.3.1.24). Catalysed by phosphoribosylanthranilate isomerase: trpF (BN148_0347).
4. 1-(2-Carboxyphenylamino)-1-deoxy-D-ribulose 5-phosphate <=> Indoleglycerol phosphate. 1-(2-Carboxyphenylamino)-1-deoxy-D-ribulose 5-phosphate <=> Indoleglycerol phosphate + CO2 + H2O (R03508, EC 4.1.1.48). Catalysed by indole-3-glycerol phosphate synthase: trpC (BN148_0498).
5. Indoleglycerol phosphate <=> L-Tryptophan. L-Serine + Indoleglycerol phosphate <=> L-Tryptophan + D-Glyceraldehyde 3-phosphate + H2O (R02722, EC 4.2.1.20). Catalysed by tryptophan synthase alpha chain: trpA (BN148_0349); tryptophan synthase beta chain: trpB (BN148_0348).

[Tyrosine biosynthesis, chorismate => HPP => tyrosine (module M00025, partly present)]
1. Chorismate <=> Prephenate (R01715, EC 5.4.99.5). Catalysed by chorismate mutase / prephenate dehydratase: pheA (BN148_0316).
2. Prephenate <=> 3-(4-Hydroxyphenyl)pyruvate. Prephenate + NAD+ <=> 3-(4-Hydroxyphenyl)pyruvate + CO2 + NADH + H+ (R01728, EC 1.3.1.12). Catalysed by prephenate dehydrogenase: tyrA (BN148_0130).
3. 3-(4-Hydroxyphenyl)pyruvate <=> L-Tyrosine. L-Tyrosine + 2-Oxoglutarate <=> 3-(4-Hydroxyphenyl)pyruvate + L-Glutamate (R00734, EC 2.6.1.1, 2.6.1.9). Catalysed by aspartate aminotransferase: aspB (BN148_0762c); histidinol-phosphate aminotransferase: hisC (BN148_0317), BN148_1437c.

[Further reactions]
- Prephenate => Phenylpyruvate. Prephenate <=> Phenylpyruvate + H2O + CO2 (R01373, EC 4.2.1.51). Catalysed by chorismate mutase / prephenate dehydratase: pheA.
- Phenylpyruvate <=> L-Phenylalanine. L-Phenylalanine + 2-Oxoglutarate <=> Phenylpyruvate + L-Glutamate (R00694, EC 2.6.1.1, 2.6.1.9). Catalysed by aspartate aminotransferase: aspB; histidinol-phosphate aminotransferase: hisC, BN148_1437c.
- L-Arogenate => L-Phenylalanine. L-Arogenate <=> L-Phenylalanine + H2O + CO2 (R00691, EC 4.2.1.51). Catalysed by chorismate mutase / prephenate dehydratase: pheA.
- Indoleglycerol phosphate <=> Indole. Indoleglycerol phosphate <=> Indole + D-Glyceraldehyde 3-phosphate (R02340, EC 4.2.1.20). Catalysed by tryptophan synthase alpha chain: trpA; tryptophan synthase beta chain: trpB.
- Indole => L-Tryptophan. L-Serine + Indole <=> L-Tryptophan + H2O (R00674, EC 4.2.1.20). Catalysed by tryptophan synthase alpha chain: trpA; tryptophan synthase beta chain: trpB.

[Modules complete in this genome]
- Shikimate pathway, phosphoenolpyruvate + erythrose-4P => chorismate (M00022)
- Tryptophan biosynthesis, chorismate => tryptophan (M00023)
